TCA cycle in an organism or community that the file does not name
Subsystem of SRR9222422.asm1 (Gibbons-Lab/2021_microbiome_course_data), a genome-scale metabolic model of an organism or community that the file does not name. It holds 3 reactions and 3 genes.
The model file names no subsystems; reactions are grouped by the subsystem or pathway that their identifiers have in BiGG, VMH, KEGG or MetaCyc, so a group may be only a fragment of its pathway.

- Fumarate + Menaquinol 6 -> Menaquinone 6 + Succinate in the cytosol. FRD5 (EC 1.3.99.1), no gene assigned.
- ATP + Bicarbonate + Pyruvate -> ADP + H+ + Oxaloacetate + Phosphate in the cytosol. Pyruvate carboxylase (EC 6.4.1.1), encoded by k79_87_219 or k79_87_220.
- Dihydrolipoamide + Nicotinamide adenine dinucleotide -> H+ + Lipoamide + Nicotinamide adenine dinucleotide - reduced in the cytosol. Pyruvate dehydrogenase (dihydrolipoamide dehydrogenase) reversible (EC 1.8.1.4), encoded by k79_81_43.

Genes: k79_87_219, k79_87_220, k79_81_43